One subsystem of bin_009 (David-Lee86/min-com-choc), a genome-scale metabolic model of an organism or community that the file does not name: 4 reactions and 7 genes.

reaction | equation | compartment | EC | gene rule | PMID
IMP:NAD+ oxidoreductase | IMP + H2O + NAD+ <=> XMP + NADH + H+ | cytosol | - | (bin_009_contig18_6573_6971_-) or (bin_009_contig18_6995_8050_-) | -
Xanthosine-5'-phosphate:L-glutamine amido-ligase (AMP-forming) | XMP + H2O + L-glutamine + ATP => 2 H+ + L-glutamate + GMP + diphosphate + AMP | cytosol | - | (bin_009_contig22_44916_45677_-) or (bin_009_contig22_44074_45027_-) | -
ATP:(d)GMP phosphotransferase | ATP + GMP <=> ADP + GDP | cytosol | - | (bin_009_contig15_213715_213951_-) or (bin_009_contig15_214025_214363_-) | -
ATP:nucleoside-diphosphate phosphatransferase | ATP + GDP => ADP + GTP | cytosol | - | bin_009_contig16_42467_42889_+ | -

Genes: bin_009_contig18_6573_6971_-, bin_009_contig18_6995_8050_-, bin_009_contig22_44916_45677_-, bin_009_contig22_44074_45027_-, bin_009_contig16_42467_42889_+, bin_009_contig15_213715_213951_-, bin_009_contig15_214025_214363_-

Subsystem: guanosine ribonucleotides de novo biosynthesis